One subsystem of Path2Models BMID000000140553, a genome-scale metabolic model of Bacillus megaterium (strain ATCC 12872 / QMB1551): 5 reactions and 3 genes.
The model assigns no subsystems; reactions are grouped by the KEGG pathway of their KEGG reaction, so a group may be only a fragment of its pathway. Arrows are two-way because the pipeline did not curate directions.

reaction | equation | compartment | EC | gene rule | PMID
farnesyl-diphosphate:farnesyl-diphosphate farnesyltransferase | 2 Farnesyl diphosphate <=> diphosphate(3-) + presqualene diphosphate | intracellular | 2.5.1.-, 2.5.1.103, 2.5.1.21, 2.5.1.96 | BMQ_3872 or MetaCyc_GHSY_3872_MONOMER | -
presqualene-diphosphate diphosphate-lyase (reducing, squalene-forming) | H(+) + presqualene diphosphate + NADPH <=> diphosphate(3-) + squalene + NADP(+) | intracellular | 1.3.1.-, 1.3.1.96, 2.5.1.21 | BMQ_3872 or MetaCyc_GHSY_3872_MONOMER | -
2-trans,6-trans-farnesol:NADP+ 1-oxidoreductase | H(+) + (2E,6E)-farnesal + NADPH <=> (2E,6E)-farnesol + NADP(+) | intracellular | 1.1.1.216 | - | -
squalene mutase (cyclizing) | squalene <=> hop-22(29)-ene | intracellular | 5.4.99.17 | BMQ_2177 | -
squalene mutase (cyclizing) | H2O + squalene <=> hopan-22-ol | intracellular | 4.2.1.129, 5.4.99.17 | BMQ_2177 | -

Subsystem: Sesquiterpenoid and triterpenoid biosynthesis